One subsystem of GCA_003697165.2 (dienerlab/2026_strain_course), a genome-scale metabolic model of an organism or community that the file does not name: 7 reactions and 16 genes.

- 2 Cytochrome c3+ + L-Lactate → 2 H+ + Pyruvate + 2 Cytochrome c2+ in the cytosol. (S)-Lactate:ferricytochrome-c 2-oxidoreductase (EC 1.1.2.3), encoded by CP033092_2_3481 or CP033092_2_99.
- H+ + CO2 + Acetyl-CoA + 2 Reducedferredoxin ⇌ Pyruvate + CoA + 2 Oxidizedferredoxin in the cytosol. pyruvate ferredoxin oxidoreductase (EC 1.2.7.1), no gene assigned.
- D-Lactate + 2 Ferricytochrome c-553 ⇌ Pyruvate + 2 Ferrocytochrome c-553 in the cytosol. (R)-Lactate:ferricytochrome-c-553 2-oxidoreductase (EC 1.1.2.5), encoded by CP033092_2_1704 or CP033092_2_739.
- Phosphate + Acetyl-CoA ⇌ CoA + Acetylphosphate in the cytosol. acetyl-CoA:phosphate acetyltransferase (EC 2.3.1.8), encoded by CP033092_2_1356 or CP033092_2_1544. KEGG R00230; MetaNetX MNXR103319.
- ATP + Acetate ⇌ ADP + Acetylphosphate in the cytosol. ATP:acetate phosphotransferase (EC 2.7.2.1), encoded by CP033092_2_1353 or CP033092_2_1354 or CP033092_2_1545 or CP033092_2_2045 or CP033092_2_4087 or CP033092_2_591. KEGG R00315; MetaNetX MNXR95269.
- ATP + Propionate ⇌ ADP + Propionyl phosphate in the cytosol. ATP:propanoate phosphotransferase (EC 2.7.2.15, 2.7.2.1), encoded by CP033092_2_1353 or CP033092_2_1354 or CP033092_2_1545 or CP033092_2_2045 or CP033092_2_4087 or CP033092_2_591. KEGG R01353; MetaNetX MNXR106946.
- H2 + 2 Ferricytochrome c3 → 2 H+ + 2 Ferrocytochrome c3 in the cytosol. Hydrogen:ferricytochrome-c3 oxidoreductase (EC 1.12.2.1), encoded by (CP033092_2_2894 or CP033092_2_716) and (CP033092_2_2895 or CP033092_2_713).

Genes: CP033092_2_3481, CP033092_2_99, CP033092_2_1356, CP033092_2_1544, CP033092_2_1353, CP033092_2_1354, CP033092_2_1545, CP033092_2_2045, CP033092_2_4087, CP033092_2_591, CP033092_2_2894, CP033092_2_716, CP033092_2_2895, CP033092_2_713, CP033092_2_1704, CP033092_2_739

Subsystem: lactate fermentation to acetate, CO2 and hydrogen (Desulfovibrionales)